palmitoleate biosynthesis I (from (5Z)-dodec-5-enoate) in an organism or community that the file does not name
Subsystem of azospira_genomic (mishakula-group/community_sampling), a genome-scale metabolic model of an organism or community that the file does not name. It holds 55 reactions and 17 genes.
The model file names no subsystems; reactions are grouped by the subsystem or pathway that their identifiers have in BiGG, VMH, KEGG or MetaCyc, so a group may be only a fragment of its pathway.

reaction | equation | compartment | EC | gene rule | PMID
oryzae__3HAD40_1_oryzae_c: (3R)-3-Hydroxybutanoyl-[acyl-carrier-protein] hydro-lyase | (R)-3-Hydroxybutanoyl-[acylarrier protein]0 [oryzae_c] + 0.01 oryzae__3HAD40_1_oryzae_c upper bound [fraction_reaction] => H2O0 [oryzae_c] + But-2-enoyl-[acylarrier protein]0 [oryzae_c] | several | 4.2.1.59, 4.2.1.58, 4.2.1.60, 4.2.1.61 | oryzae_NC_016616_1_2835412_2834942 | -
oryzae_rxn05322_oryzae_c0_oryzae_c: Butyryl-[acyl-carrier protein]:malonyl-CoA C-acyltransferase(decarboxylating, oxoacyl- and enoyl-reducing) | H+0 [oryzae_c] + NADH0 [oryzae_c] + But-2-enoyl-[acylarrier protein]0 [oryzae_c] + 0.01 oryzae_rxn05322_oryzae_c0_oryzae_c lower bound [fraction_reaction] => NAD0 [oryzae_c] + Butyryl-ACP0 [oryzae_c] | several | 2.3.1.86 | oryzae_NC_016616_1_1687961_1689478 or oryzae_NC_016616_1_2188795_2187230 or oryzae_NC_016616_1_2339982_2339209 or oryzae_NC_016616_1_2983166_2981532 or oryzae_NC_016616_1_323658_322048 or oryzae_NC_016616_1_3243059_3243808 or oryzae_NC_016616_1_3448356_3446692 or oryzae_NC_016616_1_638917_637235 | -
oryzae_rxn05346_oryzae_c0_oryzae_c: butyryl-[acyl-carrier protein]:malonyl-[acyl-carrier-protein] C-acyltransferase (decarboxylating) | H+0 [oryzae_c] + Butyryl-ACP0 [oryzae_c] + Malonyl-acylarrierprotein-0 [oryzae_c] + 0.01 oryzae_rxn05346_oryzae_c0_oryzae_c upper bound [fraction_reaction] => CO20 [oryzae_c] + 3-Oxohexanoyl-[acp]0 [oryzae_c] + ACP0 [oryzae_c] | several | 2.3.1.86 | oryzae_NC_016616_1_1687961_1689478 or oryzae_NC_016616_1_2188795_2187230 or oryzae_NC_016616_1_2605462_2606418 or oryzae_NC_016616_1_2608588_2609817 or oryzae_NC_016616_1_2983166_2981532 or oryzae_NC_016616_1_323658_322048 or oryzae_NC_016616_1_3448356_3446692 or oryzae_NC_016616_1_638917_637235 | -
oryzae__3OAR60_oryzae_c: (3R)-3-Hydroxyhexanoyl-[acyl-carrier-protein]:NADP+ oxidoreductase | NADP0 [oryzae_c] + D-3-Hydroxyhexanoyl-[acp]0 [oryzae_c] + 0.01 oryzae__3OAR60_oryzae_c upper bound [fraction_reaction] <=> H+0 [oryzae_c] + NADPH0 [oryzae_c] + 3-Oxohexanoyl-[acp]0 [oryzae_c] + 0.01 oryzae__3OAR60_oryzae_c lower bound [fraction_reaction] | several | 2.3.1.86 | oryzae_NC_016616_1_1687961_1689478 or oryzae_NC_016616_1_2188795_2187230 or oryzae_NC_016616_1_2607386_2608138 or oryzae_NC_016616_1_2690080_2690805 or oryzae_NC_016616_1_2983166_2981532 or oryzae_NC_016616_1_323658_322048 or oryzae_NC_016616_1_3448356_3446692 or oryzae_NC_016616_1_638917_637235 | -
oryzae_rxn05323_oryzae_c0_oryzae_c: Tetradecanoyl-[acyl-carrier protein]:malonyl-CoA C-acyltransferase(decarboxylating, oxoacyl- and enoyl-reducing) | H+0 [oryzae_c] + NADH0 [oryzae_c] + (2E)-Tetradecenoyl-[acp]0 [oryzae_c] + 0.01 oryzae_rxn05323_oryzae_c0_oryzae_c lower bound [fraction_reaction] => NAD0 [oryzae_c] + Myristoyl-ACP0 [oryzae_c] | several | 2.3.1.86 | oryzae_NC_016616_1_1687961_1689478 or oryzae_NC_016616_1_2188795_2187230 or oryzae_NC_016616_1_2339982_2339209 or oryzae_NC_016616_1_2983166_2981532 or oryzae_NC_016616_1_323658_322048 or oryzae_NC_016616_1_3243059_3243808 or oryzae_NC_016616_1_3448356_3446692 or oryzae_NC_016616_1_638917_637235 | -
oryzae_rxn05344_oryzae_c0_oryzae_c: Tetradecanoyl-[acyl-carrier protein]:malonyl-[acyl-carrier-protein] C-acyltransferase (decarboxylating) | H+0 [oryzae_c] + Myristoyl-ACP0 [oryzae_c] + Malonyl-acylarrierprotein-0 [oryzae_c] + 0.01 oryzae_rxn05344_oryzae_c0_oryzae_c upper bound [fraction_reaction] => CO20 [oryzae_c] + 3-oxohexadecanoyl-acp0 [oryzae_c] + ACP0 [oryzae_c] | several | 2.3.1.86 | oryzae_NC_016616_1_1687961_1689478 or oryzae_NC_016616_1_2188795_2187230 or oryzae_NC_016616_1_2605462_2606418 or oryzae_NC_016616_1_2608588_2609817 or oryzae_NC_016616_1_2983166_2981532 or oryzae_NC_016616_1_323658_322048 or oryzae_NC_016616_1_3448356_3446692 or oryzae_NC_016616_1_638917_637235 | -
oryzae__3OAR160_oryzae_c: (3R)-3-Hydroxypalmitoyl-[acyl-carrier-protein]:NADP+ oxidoreductase | NADP0 [oryzae_c] + R-3-hydroxypalmitoyl-acylarrierprotein-0 [oryzae_c] + 0.01 oryzae__3OAR160_oryzae_c upper bound [fraction_reaction] <=> H+0 [oryzae_c] + NADPH0 [oryzae_c] + 3-oxohexadecanoyl-acp0 [oryzae_c] + 0.01 oryzae__3OAR160_oryzae_c lower bound [fraction_reaction] | several | 2.3.1.86 | oryzae_NC_016616_1_1687961_1689478 or oryzae_NC_016616_1_2188795_2187230 or oryzae_NC_016616_1_2607386_2608138 or oryzae_NC_016616_1_2690080_2690805 or oryzae_NC_016616_1_2983166_2981532 or oryzae_NC_016616_1_323658_322048 or oryzae_NC_016616_1_3448356_3446692 or oryzae_NC_016616_1_638917_637235 | -
oryzae_rxn05324_oryzae_c0_oryzae_c: Dodecanoyl-[acyl-carrier protein]:malonyl-CoA C-acyltransferase(decarboxylating, oxoacyl- and enoyl-reducing) | H+0 [oryzae_c] + NADH0 [oryzae_c] + (2E)-Dodecenoyl-[acp]0 [oryzae_c] + 0.01 oryzae_rxn05324_oryzae_c0_oryzae_c lower bound [fraction_reaction] => NAD0 [oryzae_c] + Dodecanoyl-ACP0 [oryzae_c] | several | 2.3.1.86 | oryzae_NC_016616_1_1687961_1689478 or oryzae_NC_016616_1_2188795_2187230 or oryzae_NC_016616_1_2339982_2339209 or oryzae_NC_016616_1_2983166_2981532 or oryzae_NC_016616_1_323658_322048 or oryzae_NC_016616_1_3243059_3243808 or oryzae_NC_016616_1_3448356_3446692 or oryzae_NC_016616_1_638917_637235 | -
oryzae_rxn05345_oryzae_c0_oryzae_c: dodecanoyl-[acyl-carrier-protein]:malonyl-[acyl-carrier-protein] C-acyltransferase (decarboxylating) | H+0 [oryzae_c] + Dodecanoyl-ACP0 [oryzae_c] + Malonyl-acylarrierprotein-0 [oryzae_c] + 0.01 oryzae_rxn05345_oryzae_c0_oryzae_c upper bound [fraction_reaction] => CO20 [oryzae_c] + 3-oxotetradecanoyl-acp0 [oryzae_c] + ACP0 [oryzae_c] | several | 2.3.1.86 | oryzae_NC_016616_1_1687961_1689478 or oryzae_NC_016616_1_2188795_2187230 or oryzae_NC_016616_1_2605462_2606418 or oryzae_NC_016616_1_2608588_2609817 or oryzae_NC_016616_1_2983166_2981532 or oryzae_NC_016616_1_323658_322048 or oryzae_NC_016616_1_3448356_3446692 or oryzae_NC_016616_1_638917_637235 | -
oryzae__3OAR140_oryzae_c: (3R)-3-Hydroxytetradecanoyl-[acyl-carrier-protein]:NADP+ oxidoreductase | NADP0 [oryzae_c] + (R)-3-Hydroxytetradecanoyl-[acylarrier-protein]0 [oryzae_c] + 0.01 oryzae__3OAR140_oryzae_c upper bound [fraction_reaction] <=> H+0 [oryzae_c] + NADPH0 [oryzae_c] + 3-oxotetradecanoyl-acp0 [oryzae_c] + 0.01 oryzae__3OAR140_oryzae_c lower bound [fraction_reaction] | several | 2.3.1.86 | oryzae_NC_016616_1_1687961_1689478 or oryzae_NC_016616_1_2188795_2187230 or oryzae_NC_016616_1_2607386_2608138 or oryzae_NC_016616_1_2690080_2690805 or oryzae_NC_016616_1_2983166_2981532 or oryzae_NC_016616_1_323658_322048 or oryzae_NC_016616_1_3448356_3446692 or oryzae_NC_016616_1_638917_637235 | -
oryzae_rxn05325_oryzae_c0_oryzae_c: Octanoyl-[acyl-carrier protein]:malonyl-CoA C-acyltransferase(decarboxylating, oxoacyl- and enoyl-reducing) | H+0 [oryzae_c] + NADH0 [oryzae_c] + (2E)-Octenoyl-[acp]0 [oryzae_c] + 0.01 oryzae_rxn05325_oryzae_c0_oryzae_c lower bound [fraction_reaction] => NAD0 [oryzae_c] + Octanoyl-ACP0 [oryzae_c] | several | 2.3.1.86 | oryzae_NC_016616_1_1687961_1689478 or oryzae_NC_016616_1_2188795_2187230 or oryzae_NC_016616_1_2339982_2339209 or oryzae_NC_016616_1_2983166_2981532 or oryzae_NC_016616_1_323658_322048 or oryzae_NC_016616_1_3243059_3243808 or oryzae_NC_016616_1_3448356_3446692 or oryzae_NC_016616_1_638917_637235 | -
oryzae_rxn05343_oryzae_c0_oryzae_c: Octanoyl-[acyl-carrier protein]:malonyl-[acyl-carrier-protein] C-acyltransferase (decarboxylating) | H+0 [oryzae_c] + Octanoyl-ACP0 [oryzae_c] + Malonyl-acylarrierprotein-0 [oryzae_c] + 0.01 oryzae_rxn05343_oryzae_c0_oryzae_c upper bound [fraction_reaction] => CO20 [oryzae_c] + 3-oxodecanoyl-acp0 [oryzae_c] + ACP0 [oryzae_c] | several | 2.3.1.86 | oryzae_NC_016616_1_1687961_1689478 or oryzae_NC_016616_1_2188795_2187230 or oryzae_NC_016616_1_2605462_2606418 or oryzae_NC_016616_1_2608588_2609817 or oryzae_NC_016616_1_2983166_2981532 or oryzae_NC_016616_1_323658_322048 or oryzae_NC_016616_1_3448356_3446692 or oryzae_NC_016616_1_638917_637235 | -
oryzae__3OAR100_oryzae_c: (3R)-3-Hydroxydecanoyl-[acyl-carrier-protein]:NADP+ oxidoreductase | H+0 [oryzae_c] + NADPH0 [oryzae_c] + 3-oxodecanoyl-acp0 [oryzae_c] + 0.01 oryzae__3OAR100_oryzae_c lower bound [fraction_reaction] => NADP0 [oryzae_c] + (R)-3-Hydroxydecanoyl-[acylarrier protein]0 [oryzae_c] | several | 2.3.1.86 | oryzae_NC_016616_1_1687961_1689478 or oryzae_NC_016616_1_2188795_2187230 or oryzae_NC_016616_1_2607386_2608138 or oryzae_NC_016616_1_2690080_2690805 or oryzae_NC_016616_1_2983166_2981532 or oryzae_NC_016616_1_323658_322048 or oryzae_NC_016616_1_3448356_3446692 or oryzae_NC_016616_1_638917_637235 | -
oryzae__3HAD100_oryzae_c: (3R)-3-Hydroxybutanoyl-[acyl-carrier-protein] hydro-lyase | (R)-3-Hydroxydecanoyl-[acylarrier protein]0 [oryzae_c] + 0.01 oryzae__3HAD100_oryzae_c upper bound [fraction_reaction] <=> H2O0 [oryzae_c] + (2E)-Decenoyl-[acp]0 [oryzae_c] + 0.01 oryzae__3HAD100_oryzae_c lower bound [fraction_reaction] | several | 2.3.1.86 | oryzae_NC_016616_1_1687961_1689478 or oryzae_NC_016616_1_2188795_2187230 or oryzae_NC_016616_1_2835412_2834942 or oryzae_NC_016616_1_2983166_2981532 or oryzae_NC_016616_1_323658_322048 or oryzae_NC_016616_1_3448356_3446692 or oryzae_NC_016616_1_638917_637235 | -
oryzae__3HAD60_oryzae_c: (3R)-3-Hydroxybutanoyl-[acyl-carrier-protein] hydro-lyase | D-3-Hydroxyhexanoyl-[acp]0 [oryzae_c] + 0.01 oryzae__3HAD60_oryzae_c upper bound [fraction_reaction] <=> H2O0 [oryzae_c] + (2E)-Hexenoyl-[acp]0 [oryzae_c] + 0.01 oryzae__3HAD60_oryzae_c lower bound [fraction_reaction] | several | 2.3.1.86 | oryzae_NC_016616_1_1687961_1689478 or oryzae_NC_016616_1_2188795_2187230 or oryzae_NC_016616_1_2835412_2834942 or oryzae_NC_016616_1_2983166_2981532 or oryzae_NC_016616_1_323658_322048 or oryzae_NC_016616_1_3448356_3446692 or oryzae_NC_016616_1_638917_637235 | -
oryzae__3HAD160_oryzae_c: (3R)-3-Hydroxypalmitoyl-[acyl-carrier-protein] hydro-lyase | R-3-hydroxypalmitoyl-acylarrierprotein-0 [oryzae_c] + 0.01 oryzae__3HAD160_oryzae_c upper bound [fraction_reaction] <=> H2O0 [oryzae_c] + (2E)-Hexadecenoyl-[acp]0 [oryzae_c] + 0.01 oryzae__3HAD160_oryzae_c lower bound [fraction_reaction] | several | 2.3.1.86 | oryzae_NC_016616_1_1687961_1689478 or oryzae_NC_016616_1_2188795_2187230 or oryzae_NC_016616_1_2835412_2834942 or oryzae_NC_016616_1_2983166_2981532 or oryzae_NC_016616_1_323658_322048 or oryzae_NC_016616_1_3448356_3446692 or oryzae_NC_016616_1_638917_637235 | -
oryzae__3HAD140_oryzae_c: (3R)-3-Hydroxypalmitoyl-[acyl-carrier-protein] hydro-lyase | (R)-3-Hydroxytetradecanoyl-[acylarrier-protein]0 [oryzae_c] + 0.01 oryzae__3HAD140_oryzae_c upper bound [fraction_reaction] <=> H2O0 [oryzae_c] + (2E)-Tetradecenoyl-[acp]0 [oryzae_c] + 0.01 oryzae__3HAD140_oryzae_c lower bound [fraction_reaction] | several | 2.3.1.86 | oryzae_NC_016616_1_1687961_1689478 or oryzae_NC_016616_1_2188795_2187230 or oryzae_NC_016616_1_2835412_2834942 or oryzae_NC_016616_1_2983166_2981532 or oryzae_NC_016616_1_323658_322048 or oryzae_NC_016616_1_3448356_3446692 or oryzae_NC_016616_1_638917_637235 | -
oryzae_rxn06556_oryzae_c0_oryzae_c: Dodecanoyl-[acyl-carrier-protein] hydrolase | H2O0 [oryzae_c] + Dodecanoyl-ACP0 [oryzae_c] + 0.01 oryzae_rxn06556_oryzae_c0_oryzae_c upper bound [fraction_reaction] => H+0 [oryzae_c] + ACP0 [oryzae_c] + ddca0 [oryzae_c] | several | 3.1.2.21 | oryzae_NC_016616_1_1100635_1098485 or oryzae_NC_016616_1_1111726_1113591 or oryzae_NC_016616_1_1708064_1710481 or oryzae_NC_016616_1_1731256_1733577 | -
oryzae_rxn05326_oryzae_c0_oryzae_c: Hexanoyl-[acyl-carrier protein]:malonyl-CoA C-acyltransferase(decarboxylating, oxoacyl- and enoyl-reducing) | H+0 [oryzae_c] + NADH0 [oryzae_c] + (2E)-Hexenoyl-[acp]0 [oryzae_c] + 0.01 oryzae_rxn05326_oryzae_c0_oryzae_c lower bound [fraction_reaction] => NAD0 [oryzae_c] + Hexanoyl-ACP0 [oryzae_c] | several | 2.3.1.86 | oryzae_NC_016616_1_1687961_1689478 or oryzae_NC_016616_1_2188795_2187230 or oryzae_NC_016616_1_2339982_2339209 or oryzae_NC_016616_1_2983166_2981532 or oryzae_NC_016616_1_323658_322048 or oryzae_NC_016616_1_3243059_3243808 or oryzae_NC_016616_1_3448356_3446692 or oryzae_NC_016616_1_638917_637235 | -
oryzae_rxn05350_oryzae_c0_oryzae_c: hexanoyl-[acyl-carrier protein]:malonyl-[acyl-carrier-protein] C-acyltransferase (decarboxylating) | H+0 [oryzae_c] + Hexanoyl-ACP0 [oryzae_c] + Malonyl-acylarrierprotein-0 [oryzae_c] + 0.01 oryzae_rxn05350_oryzae_c0_oryzae_c upper bound [fraction_reaction] => CO20 [oryzae_c] + 3-oxooctanoyl-acp0 [oryzae_c] + ACP0 [oryzae_c] | several | 2.3.1.86 | oryzae_NC_016616_1_1687961_1689478 or oryzae_NC_016616_1_2188795_2187230 or oryzae_NC_016616_1_2605462_2606418 or oryzae_NC_016616_1_2608588_2609817 or oryzae_NC_016616_1_2983166_2981532 or oryzae_NC_016616_1_323658_322048 or oryzae_NC_016616_1_3448356_3446692 or oryzae_NC_016616_1_638917_637235 | -
oryzae__3OAR80_oryzae_c: (3R)-3-Hydroxyoctanoyl-[acyl-carrier-protein]:NADP+ oxidoreductase | NADP0 [oryzae_c] + (R)-3-Hydroxyoctanoyl-[acylarrier protein]0 [oryzae_c] + 0.01 oryzae__3OAR80_oryzae_c upper bound [fraction_reaction] <=> H+0 [oryzae_c] + NADPH0 [oryzae_c] + 3-oxooctanoyl-acp0 [oryzae_c] + 0.01 oryzae__3OAR80_oryzae_c lower bound [fraction_reaction] | several | 2.3.1.86 | oryzae_NC_016616_1_1687961_1689478 or oryzae_NC_016616_1_2188795_2187230 or oryzae_NC_016616_1_2607386_2608138 or oryzae_NC_016616_1_2690080_2690805 or oryzae_NC_016616_1_2983166_2981532 or oryzae_NC_016616_1_323658_322048 or oryzae_NC_016616_1_3448356_3446692 or oryzae_NC_016616_1_638917_637235 | -
oryzae_rxn05327_oryzae_c0_oryzae_c: Decanoyl-[acyl-carrier protein]:malonyl-CoA C-acyltransferase(decarboxylating, oxoacyl- and enoyl-reducing) | H+0 [oryzae_c] + NADH0 [oryzae_c] + (2E)-Decenoyl-[acp]0 [oryzae_c] + 0.01 oryzae_rxn05327_oryzae_c0_oryzae_c lower bound [fraction_reaction] => NAD0 [oryzae_c] + Decanoyl-ACP0 [oryzae_c] | several | 2.3.1.86 | oryzae_NC_016616_1_1687961_1689478 or oryzae_NC_016616_1_2188795_2187230 or oryzae_NC_016616_1_2339982_2339209 or oryzae_NC_016616_1_2983166_2981532 or oryzae_NC_016616_1_323658_322048 or oryzae_NC_016616_1_3243059_3243808 or oryzae_NC_016616_1_3448356_3446692 or oryzae_NC_016616_1_638917_637235 | -
oryzae_rxn05348_oryzae_c0_oryzae_c: Decanoyl-[acyl-carrier protein]:malonyl-[acyl-carrier-protein] C-acyltransferase (decarboxylating) | H+0 [oryzae_c] + Decanoyl-ACP0 [oryzae_c] + Malonyl-acylarrierprotein-0 [oryzae_c] + 0.01 oryzae_rxn05348_oryzae_c0_oryzae_c upper bound [fraction_reaction] => CO20 [oryzae_c] + 3-oxododecanoyl-acp0 [oryzae_c] + ACP0 [oryzae_c] | several | 2.3.1.86 | oryzae_NC_016616_1_1687961_1689478 or oryzae_NC_016616_1_2188795_2187230 or oryzae_NC_016616_1_2605462_2606418 or oryzae_NC_016616_1_2608588_2609817 or oryzae_NC_016616_1_2983166_2981532 or oryzae_NC_016616_1_323658_322048 or oryzae_NC_016616_1_3448356_3446692 or oryzae_NC_016616_1_638917_637235 | -
oryzae__3OAR120_oryzae_c: (3R)-3-Hydroxydodecanoyl-[acyl-carrier-protein]:NADP+ oxidoreductase | NADP0 [oryzae_c] + D-3-Hydroxydodecanoyl-[acp]0 [oryzae_c] + 0.01 oryzae__3OAR120_oryzae_c upper bound [fraction_reaction] <=> H+0 [oryzae_c] + NADPH0 [oryzae_c] + 3-oxododecanoyl-acp0 [oryzae_c] + 0.01 oryzae__3OAR120_oryzae_c lower bound [fraction_reaction] | several | 2.3.1.86 | oryzae_NC_016616_1_1687961_1689478 or oryzae_NC_016616_1_2188795_2187230 or oryzae_NC_016616_1_2607386_2608138 or oryzae_NC_016616_1_2690080_2690805 or oryzae_NC_016616_1_2983166_2981532 or oryzae_NC_016616_1_323658_322048 or oryzae_NC_016616_1_3448356_3446692 or oryzae_NC_016616_1_638917_637235 | -
oryzae__3OAR40_1_oryzae_c: (3R)-3-Hydroxybutanoyl-[acyl-carrier protein]:NADP+ oxidoreductase | NADP0 [oryzae_c] + (R)-3-Hydroxybutanoyl-[acylarrier protein]0 [oryzae_c] + 0.01 oryzae__3OAR40_1_oryzae_c upper bound [fraction_reaction] <=> H+0 [oryzae_c] + NADPH0 [oryzae_c] + Acetoacetyl-ACP0 [oryzae_c] + 0.01 oryzae__3OAR40_1_oryzae_c lower bound [fraction_reaction] | several | 2.3.1.86 | oryzae_NC_016616_1_1687961_1689478 or oryzae_NC_016616_1_2188795_2187230 or oryzae_NC_016616_1_2607386_2608138 or oryzae_NC_016616_1_2690080_2690805 or oryzae_NC_016616_1_2983166_2981532 or oryzae_NC_016616_1_323658_322048 or oryzae_NC_016616_1_3448356_3446692 or oryzae_NC_016616_1_638917_637235 | -
oryzae_KAS14_oryzae_c: Acyl-[acyl-carrier-protein]:malonyl-[acyl-carrier-protein] C-acyltransferase (decarboxylating) | H+0 [oryzae_c] + Malonyl-acylarrierprotein-0 [oryzae_c] + Acetyl-ACP0 [oryzae_c] + 0.01 oryzae_KAS14_oryzae_c upper bound [fraction_reaction] => CO20 [oryzae_c] + Acetoacetyl-ACP0 [oryzae_c] + ACP0 [oryzae_c] | several | 2.3.1.86 | oryzae_NC_016616_1_1687961_1689478 or oryzae_NC_016616_1_2188795_2187230 or oryzae_NC_016616_1_2605462_2606418 or oryzae_NC_016616_1_2608588_2609817 or oryzae_NC_016616_1_2983166_2981532 or oryzae_NC_016616_1_323658_322048 or oryzae_NC_016616_1_3448356_3446692 or oryzae_NC_016616_1_638917_637235 | -
oryzae_rxn07579_oryzae_c0_oryzae_c: R07765 | H+0 [oryzae_c] + NADH0 [oryzae_c] + (2E)-Octadecenoyl-[acp]0 [oryzae_c] + 0.01 oryzae_rxn07579_oryzae_c0_oryzae_c upper bound [fraction_reaction] => NAD0 [oryzae_c] + Stearoyl-[acylarrier protein]0 [oryzae_c] | several | 1.3.1.9 | oryzae_NC_016616_1_2339982_2339209 or oryzae_NC_016616_1_3243059_3243808 | -
oryzae_rxn34724_oryzae_c0_oryzae_c: RXN-9548.d | H2O0 [oryzae_c] + Stearoyl-[acylarrier protein]0 [oryzae_c] + 0.01 oryzae_rxn34724_oryzae_c0_oryzae_c upper bound [fraction_reaction] => H+0 [oryzae_c] + ACP0 [oryzae_c] + ocdca0 [oryzae_c] | several | 3.1.2.14 | - | -
oryzae_rxn07987_oryzae_c0_oryzae_c: 3-oxoacyl-[acyl-carrier-protein] reductase (n-C12:1) | H+0 [oryzae_c] + NADPH0 [oryzae_c] + 3-oxois-dodec-5-enoyl-[acylarrier protein]0 [oryzae_c] + 0.01 oryzae_rxn07987_oryzae_c0_oryzae_c upper bound [fraction_reaction] <=> NADP0 [oryzae_c] + (R)-3-hydroxyis-dodec-5-enoyl-[acylarrier protein]0 [oryzae_c] + 0.01 oryzae_rxn07987_oryzae_c0_oryzae_c lower bound [fraction_reaction] | several | 1.1.1.100 | oryzae_NC_016616_1_2607386_2608138 or oryzae_NC_016616_1_2690080_2690805 | -
oryzae_rxn07976_oryzae_c0_oryzae_c: 3-hydroxyacyl-[acyl-carrier-protein] dehydratase (n-C12:1) | (R)-3-hydroxyis-dodec-5-enoyl-[acylarrier protein]0 [oryzae_c] + 0.01 oryzae_rxn07976_oryzae_c0_oryzae_c upper bound [fraction_reaction] => H2O0 [oryzae_c] + trans-3is-5-dodecenoyl-[acylarrier protein]0 [oryzae_c] | several | 4.2.1.59, 4.2.1.58, 4.2.1.60, 4.2.1.61 | oryzae_NC_016616_1_2835412_2834942 | -
oryzae_rxn06698_oryzae_c0_oryzae_c: (3R)-3-Hydroxypalmitoyl-[acyl-carrier protein] hydro-lyase | R-3-hydroxypalmitoyl-acylarrierprotein-0 [oryzae_c] + 0.01 oryzae_rxn06698_oryzae_c0_oryzae_c upper bound [fraction_reaction] <=> H2O0 [oryzae_c] + 2-Hexadecenoyl-[acylarrier protein]0 [oryzae_c] + 0.01 oryzae_rxn06698_oryzae_c0_oryzae_c lower bound [fraction_reaction] | several | 4.2.1.59, 4.2.1.58, 4.2.1.60, 4.2.1.61 | oryzae_NC_016616_1_2835412_2834942 | -
oryzae_rxn07981_oryzae_c0_oryzae_c: 3-hydroxyacyl-[acyl-carrier-protein] dehydratase (n-C4:0) | (R)-3-Hydroxyacyl-[acylarrier protein]0 [oryzae_c] + 0.01 oryzae_rxn07981_oryzae_c0_oryzae_c upper bound [fraction_reaction] <=> H2O0 [oryzae_c] + But-2-enoyl-[acylarrier protein]0 [oryzae_c] + 0.01 oryzae_rxn07981_oryzae_c0_oryzae_c lower bound [fraction_reaction] | several | 4.2.1.59, 4.2.1.58, 4.2.1.60, 4.2.1.61 | oryzae_NC_016616_1_2835412_2834942 | -
oryzae_FA100ACPHi_oryzae_c: R08158 | H2O0 [oryzae_c] + Decanoyl-ACP0 [oryzae_c] + 0.01 oryzae_FA100ACPHi_oryzae_c upper bound [fraction_reaction] => H+0 [oryzae_c] + ACP0 [oryzae_c] + Decanoate0 [oryzae_c] | several | 3.1.2.14 | - | -
oryzae_rxn07989_oryzae_c0_oryzae_c: 3-oxoacyl-[acyl-carrier-protein] reductase (n-C14:1) | H+0 [oryzae_c] + NADPH0 [oryzae_c] + 3-oxois-myristol-7-eoyl-[acylarrier protein]0 [oryzae_c] + 0.01 oryzae_rxn07989_oryzae_c0_oryzae_c upper bound [fraction_reaction] <=> NADP0 [oryzae_c] + (R)-3-hydroxyis-myristol-7-eoyl-[acylarrier protein]0 [oryzae_c] + 0.01 oryzae_rxn07989_oryzae_c0_oryzae_c lower bound [fraction_reaction] | several | 1.1.1.100 | oryzae_NC_016616_1_2607386_2608138 or oryzae_NC_016616_1_2690080_2690805 | -
oryzae_rxn07977_oryzae_c0_oryzae_c: 3-hydroxyacyl-[acyl-carrier-protein] dehydratase (n-C14:1) | (R)-3-hydroxyis-myristol-7-eoyl-[acylarrier protein]0 [oryzae_c] + 0.01 oryzae_rxn07977_oryzae_c0_oryzae_c upper bound [fraction_reaction] => H2O0 [oryzae_c] + trans-3is-7-myristoleoyl-[acylarrier protein]0 [oryzae_c] | several | 4.2.1.59, 4.2.1.58, 4.2.1.60, 4.2.1.61 | oryzae_NC_016616_1_2835412_2834942 | -
oryzae_rxn08434_oryzae_c0_oryzae_c: R08159 | H2O0 [oryzae_c] + Myristoyl-ACP0 [oryzae_c] + 0.01 oryzae_rxn08434_oryzae_c0_oryzae_c upper bound [fraction_reaction] => H+0 [oryzae_c] + ACP0 [oryzae_c] + Myristic acid0 [oryzae_c] | several | 3.1.2.14 | - | -
oryzae_rxn07991_oryzae_c0_oryzae_c: 3-oxoacyl-[acyl-carrier-protein] reductase (n-C16:1) | H+0 [oryzae_c] + NADPH0 [oryzae_c] + 3-oxois-palm-9-eoyl-[acylarrier protein]0 [oryzae_c] + 0.01 oryzae_rxn07991_oryzae_c0_oryzae_c upper bound [fraction_reaction] <=> NADP0 [oryzae_c] + (R)-3-hydroxyis-palm-9-eoyl-[acylarrier protein]0 [oryzae_c] + 0.01 oryzae_rxn07991_oryzae_c0_oryzae_c lower bound [fraction_reaction] | several | 1.1.1.100 | oryzae_NC_016616_1_2607386_2608138 or oryzae_NC_016616_1_2690080_2690805 | -
oryzae_rxn07978_oryzae_c0_oryzae_c: 3-hydroxyacyl-[acyl-carrier-protein] dehydratase (n-C16:1) | (R)-3-hydroxyis-palm-9-eoyl-[acylarrier protein]0 [oryzae_c] + 0.01 oryzae_rxn07978_oryzae_c0_oryzae_c upper bound [fraction_reaction] => H2O0 [oryzae_c] + trans-3is-9-palmitoleoyl-[acylarrier protein]0 [oryzae_c] | several | 4.2.1.59, 4.2.1.58, 4.2.1.60, 4.2.1.61 | oryzae_NC_016616_1_2835412_2834942 | -
oryzae_rxn08438_oryzae_c0_oryzae_c: R08157 | H2O0 [oryzae_c] + Octanoyl-ACP0 [oryzae_c] + 0.01 oryzae_rxn08438_oryzae_c0_oryzae_c upper bound [fraction_reaction] => H+0 [oryzae_c] + ACP0 [oryzae_c] + octanoate0 [oryzae_c] | several | 3.1.2.14 | - | -
oryzae_rxn07992_oryzae_c0_oryzae_c: 3-oxoacyl-[acyl-carrier-protein] reductase (n-C18:0) | H+0 [oryzae_c] + NADPH0 [oryzae_c] + 3-Oxooctadecanoyl-[acylarrier protein]0 [oryzae_c] + 0.01 oryzae_rxn07992_oryzae_c0_oryzae_c upper bound [fraction_reaction] <=> NADP0 [oryzae_c] + R-3-Hydroxyoctadecanoyl-acylarrierprotein-0 [oryzae_c] + 0.01 oryzae_rxn07992_oryzae_c0_oryzae_c lower bound [fraction_reaction] | several | 1.1.1.100 | oryzae_NC_016616_1_2607386_2608138 or oryzae_NC_016616_1_2690080_2690805 | -
oryzae_rxn07993_oryzae_c0_oryzae_c: 3-oxoacyl-[acyl-carrier-protein] reductase (n-C18:1) | H+0 [oryzae_c] + NADPH0 [oryzae_c] + 3-oxois-vacc-11-enoyl-[acylarrier protein]0 [oryzae_c] + 0.01 oryzae_rxn07993_oryzae_c0_oryzae_c upper bound [fraction_reaction] <=> NADP0 [oryzae_c] + (R)-3-hydroxyis-vacc-11-enoyl-[acylarrier protein]0 [oryzae_c] + 0.01 oryzae_rxn07993_oryzae_c0_oryzae_c lower bound [fraction_reaction] | several | 1.1.1.100 | oryzae_NC_016616_1_2607386_2608138 or oryzae_NC_016616_1_2690080_2690805 | -
oryzae_rxn07980_oryzae_c0_oryzae_c: 3-hydroxyacyl-[acyl-carrier-protein] dehydratase (n-C18:1) | (R)-3-hydroxyis-vacc-11-enoyl-[acylarrier protein]0 [oryzae_c] + 0.01 oryzae_rxn07980_oryzae_c0_oryzae_c upper bound [fraction_reaction] => H2O0 [oryzae_c] + trans-3is-11-vacceoyl-[acylarrier protein]0 [oryzae_c] | several | 4.2.1.59, 4.2.1.58, 4.2.1.60, 4.2.1.61 | oryzae_NC_016616_1_2835412_2834942 | -
oryzae_rxn09456_oryzae_c0_oryzae_c: R08163 | H2O0 [oryzae_c] + Octadecanoyl-ACP0 [oryzae_c] + 0.01 oryzae_rxn09456_oryzae_c0_oryzae_c upper bound [fraction_reaction] => H+0 [oryzae_c] + ACP0 [oryzae_c] + ocdca0 [oryzae_c] | several | 3.1.2.14 | - | -
oryzae_rxn07997_oryzae_c0_oryzae_c: 3-oxoacyl-[acyl-carrier-protein] synthase (n-C12:1) | H+0 [oryzae_c] + Malonyl-acylarrierprotein-0 [oryzae_c] + cis-dec-3-enoyl-[acylarrier protein]0 [oryzae_c] + 0.01 oryzae_rxn07997_oryzae_c0_oryzae_c upper bound [fraction_reaction] => CO20 [oryzae_c] + ACP0 [oryzae_c] + 3-oxois-dodec-5-enoyl-[acylarrier protein]0 [oryzae_c] | several | 2.3.1.179, 2.3.1.41 | oryzae_NC_016616_1_2608588_2609817 | -
oryzae_rxn07998_oryzae_c0_oryzae_c: 3-oxoacyl-[acyl-carrier-protein] synthase (n-C14:1) | H+0 [oryzae_c] + Malonyl-acylarrierprotein-0 [oryzae_c] + cis-dodec-5-enoyl-[acylarrier protein]0 [oryzae_c] + 0.01 oryzae_rxn07998_oryzae_c0_oryzae_c upper bound [fraction_reaction] => CO20 [oryzae_c] + ACP0 [oryzae_c] + 3-oxois-myristol-7-eoyl-[acylarrier protein]0 [oryzae_c] | several | 2.3.1.179, 2.3.1.41 | oryzae_NC_016616_1_2608588_2609817 | -
oryzae_rxn08000_oryzae_c0_oryzae_c: 3-oxoacyl-[acyl-carrier-protein] synthase (n-C16:1) | H+0 [oryzae_c] + Malonyl-acylarrierprotein-0 [oryzae_c] + Tetradecenoyl-ACP0 [oryzae_c] + 0.01 oryzae_rxn08000_oryzae_c0_oryzae_c upper bound [fraction_reaction] => CO20 [oryzae_c] + ACP0 [oryzae_c] + 3-oxois-palm-9-eoyl-[acylarrier protein]0 [oryzae_c] | several | 2.3.1.179, 2.3.1.41 | oryzae_NC_016616_1_2608588_2609817 | -
oryzae_rxn08001_oryzae_c0_oryzae_c: 3-oxoacyl-[acyl-carrier-protein] synthase (n-C18:0) | H+0 [oryzae_c] + Malonyl-acylarrierprotein-0 [oryzae_c] + Palmitoyl-ACP0 [oryzae_c] + 0.01 oryzae_rxn08001_oryzae_c0_oryzae_c upper bound [fraction_reaction] => CO20 [oryzae_c] + ACP0 [oryzae_c] + 3-Oxooctadecanoyl-[acylarrier protein]0 [oryzae_c] | several | 2.3.1.179, 2.3.1.41 | oryzae_NC_016616_1_2608588_2609817 | -
oryzae_rxn08002_oryzae_c0_oryzae_c: 3-oxoacyl-[acyl-carrier-protein] synthase (n-C18:1) | H+0 [oryzae_c] + Malonyl-acylarrierprotein-0 [oryzae_c] + Hexadecenoyl-ACP0 [oryzae_c] + 0.01 oryzae_rxn08002_oryzae_c0_oryzae_c upper bound [fraction_reaction] => CO20 [oryzae_c] + ACP0 [oryzae_c] + 3-oxois-vacc-11-enoyl-[acylarrier protein]0 [oryzae_c] | several | 2.3.1.179, 2.3.1.41 | oryzae_NC_016616_1_2608588_2609817 | -
oryzae_rxn08386_oryzae_c0_oryzae_c: enoyl-[acyl-carrier-protein] reductase (NADH) (n-C12:1) | H+0 [oryzae_c] + NADH0 [oryzae_c] + trans-3is-5-dodecenoyl-[acylarrier protein]0 [oryzae_c] + 0.01 oryzae_rxn08386_oryzae_c0_oryzae_c upper bound [fraction_reaction] <=> NAD0 [oryzae_c] + cis-dodec-5-enoyl-[acylarrier protein]0 [oryzae_c] + 0.01 oryzae_rxn08386_oryzae_c0_oryzae_c lower bound [fraction_reaction] | several | 1.3.1.9 | oryzae_NC_016616_1_2339982_2339209 or oryzae_NC_016616_1_3243059_3243808 | -
oryzae_rxn08390_oryzae_c0_oryzae_c: enoyl-[acyl-carrier-protein] reductase (NADH) (n-C14:1) | H+0 [oryzae_c] + NADH0 [oryzae_c] + trans-3is-7-myristoleoyl-[acylarrier protein]0 [oryzae_c] + 0.01 oryzae_rxn08390_oryzae_c0_oryzae_c upper bound [fraction_reaction] <=> NAD0 [oryzae_c] + Tetradecenoyl-ACP0 [oryzae_c] + 0.01 oryzae_rxn08390_oryzae_c0_oryzae_c lower bound [fraction_reaction] | several | 1.3.1.9 | oryzae_NC_016616_1_2339982_2339209 or oryzae_NC_016616_1_3243059_3243808 | -
oryzae_rxn08394_oryzae_c0_oryzae_c: enoyl-[acyl-carrier-protein] reductase (NADH) (n-C16:1) | H+0 [oryzae_c] + NADH0 [oryzae_c] + trans-3is-9-palmitoleoyl-[acylarrier protein]0 [oryzae_c] + 0.01 oryzae_rxn08394_oryzae_c0_oryzae_c upper bound [fraction_reaction] <=> NAD0 [oryzae_c] + Hexadecenoyl-ACP0 [oryzae_c] + 0.01 oryzae_rxn08394_oryzae_c0_oryzae_c lower bound [fraction_reaction] | several | 1.3.1.9 | oryzae_NC_016616_1_2339982_2339209 or oryzae_NC_016616_1_3243059_3243808 | -
oryzae_rxn08398_oryzae_c0_oryzae_c: enoyl-[acyl-carrier-protein] reductase (NADH) (n-C18:1) | H+0 [oryzae_c] + NADH0 [oryzae_c] + trans-3is-11-vacceoyl-[acylarrier protein]0 [oryzae_c] + 0.01 oryzae_rxn08398_oryzae_c0_oryzae_c upper bound [fraction_reaction] <=> NAD0 [oryzae_c] + Octadecenoyl-ACP0 [oryzae_c] + 0.01 oryzae_rxn08398_oryzae_c0_oryzae_c lower bound [fraction_reaction] | several | 1.3.1.9 | oryzae_NC_016616_1_2339982_2339209 or oryzae_NC_016616_1_3243059_3243808 | -
oryzae_rxn08392_oryzae_c0_oryzae_c: trans hexadecenoyl-[acp] reductase | H+0 [oryzae_c] + NADH0 [oryzae_c] + (2E)-Hexadecenoyl-[acp]0 [oryzae_c] + 0.01 oryzae_rxn08392_oryzae_c0_oryzae_c upper bound [fraction_reaction] => NAD0 [oryzae_c] + Palmitoyl-ACP0 [oryzae_c] | several | 1.3.1.9 | oryzae_NC_016616_1_2339982_2339209 or oryzae_NC_016616_1_3243059_3243808 | -
oryzae_rxn27984_oryzae_c0_oryzae_c: MALONYL-ACPDECARBOX-RXN.d | H+0 [oryzae_c] + Malonyl-acylarrierprotein-0 [oryzae_c] + 0.01 oryzae_rxn27984_oryzae_c0_oryzae_c upper bound [fraction_reaction] => CO20 [oryzae_c] + Acetyl-ACP0 [oryzae_c] | several | 2.3.1.179, 2.3.1.41 | oryzae_NC_016616_1_2608588_2609817 | -
oryzae__3HAD80_oryzae_c: (3R)-3-Hydroxybutanoyl-[acyl-carrier-protein] hydro-lyase | (R)-3-Hydroxyoctanoyl-[acylarrier protein]0 [oryzae_c] + 0.01 oryzae__3HAD80_oryzae_c upper bound [fraction_reaction] => H2O0 [oryzae_c] + (2E)-Octenoyl-[acp]0 [oryzae_c] | several | 2.3.1.86 | oryzae_NC_016616_1_1687961_1689478 or oryzae_NC_016616_1_2188795_2187230 or oryzae_NC_016616_1_2835412_2834942 or oryzae_NC_016616_1_2983166_2981532 or oryzae_NC_016616_1_323658_322048 or oryzae_NC_016616_1_3448356_3446692 or oryzae_NC_016616_1_638917_637235 | -